A KEGG organism pathway
Organism: Escherichia coli W (Prokaryotes > Bacteria > Enterobacteria > Escherichia)
The steps and any description are KEGG's general ones. This genome's genes are matched to them by orthology.

## Reactions
* L-Aspartate => 4-Phospho-L-aspartate. ATP + L-Aspartate <=> ADP + 4-Phospho-L-aspartate (R00480, EC 2.7.2.4). Catalysed by aspartate kinase: lysC (ECW_m4386); bifunctional aspartokinase / homoserine dehydrogenase 1: thrA (ECW_m0002); bifunctional aspartokinase / homoserine dehydrogenase 2: metL (ECW_m4297).
* Sulfate => Adenylyl sulfate. ATP + Sulfate <=> Diphosphate + Adenylyl sulfate (R00529, EC 2.7.7.4). Catalysed by sulfate adenylyltransferase subunit 1: cysN (ECW_m2957); sulfate adenylyltransferase subunit 2: cysD (ECW_m2958).
* Pyruvate + L-Aspartate 4-semialdehyde => (2S,4S)-4-Hydroxy-2,3,4,5-tetrahydrodipicolinate. L-Aspartate 4-semialdehyde + Pyruvate <=> (2S,4S)-4-Hydroxy-2,3,4,5-tetrahydrodipicolinate + H2O (R10147, EC 4.3.3.7). Catalysed by 4-hydroxy-tetrahydrodipicolinate synthase: dapA (ECW_m2701).
* (2S,4S)-4-Hydroxy-2,3,4,5-tetrahydrodipicolinate => 2,3,4,5-Tetrahydrodipicolinate. 2,3,4,5-Tetrahydrodipicolinate + NAD+ + H2O <=> (2S,4S)-4-Hydroxy-2,3,4,5-tetrahydrodipicolinate + NADH + H+ (R04198, EC 1.17.1.8). Catalysed by 4-hydroxy-tetrahydrodipicolinate reductase: dapB (ECW_m0030).
* (2S,4S)-4-Hydroxy-2,3,4,5-tetrahydrodipicolinate => 2,3,4,5-Tetrahydrodipicolinate. 2,3,4,5-Tetrahydrodipicolinate + NADP+ + H2O <=> (2S,4S)-4-Hydroxy-2,3,4,5-tetrahydrodipicolinate + NADPH + H+ (R04199, EC 1.17.1.8). Catalysed by 4-hydroxy-tetrahydrodipicolinate reductase: dapB.

## Other genes on the map
* asd (ECW_m3693): aspartate-semialdehyde dehydrogenase, NAD(P)-binding protein [K00133; EC 1.2.1.11]

Name of this pathway: Monobactam biosynthesis - Escherichia coli W
KEGG pathway elw00261
Class: Metabolism > Biosynthesis of other secondary metabolites

Monobactams are beta-lactam antibiotics containing a monocyclic beta-lactam nucleus, which is structurally different from penicillin and cephalosporin core structures with another fused ring. This diagram shows biosynthesis of nocardicin A, a naturally occurring monobactam, via the pentapeptide formed by condensation of L-4-hydroxyphenylglycine (L-pHPG), L-arginine and L-serine. Other naturally occurring monobactams are also shown but the biosynthetic pathway is not yet fully characterized. Sulfazecin and other 3-aminomonobactamic acid derivatives are derived from serine or threonine, and tabtoxinine-beta-lactam is a phytotoxin. Aztreonam, a synthetic monobactam originally isolated as SQ 26,180 from Chromobacterium violaceum, is the first clinically used monobactam.
